One subsystem of Th1_SpecificModel_matlab (HelikarLab/COMO), a genome-scale metabolic model of Homo sapiens: 88 reactions and 27 genes.

- 4Alpha-Methylzymosterol-4-Carboxylate + NADP+ => 3-Keto-4-Methylzymosterol + CO2 + H+ + NADPH in the endoplasmic_reticulum. C-3 sterol dehydrogenase (4-methylzymosterol), encoded by NSDHL. NCD ER version NJ
- 3-Keto-4-Methylzymosterol + NAD+ + Oxygen => CO2 + H+ + NADH + Zymosterol Intermediate 2 in the endoplasmic_reticulum. C-4 methyl sterol oxidase, encoded by MSMO1 or NSDHL. double check rxn specifics - see lit ref: Marijanovic,  Molecular Endocrinology 2003 17:1715-1725 ER version NJ
- H+ + NADPH + Zymosterol Intermediate 2 => NADP+ + Zymosterol in the endoplasmic_reticulum. C-3 sterol keto reductase (zymosterol) (EC 4.2.1.17), encoded by HSD17B4.
- Zymosterol => 5Alpha-Cholesta-7,24-Dien-3Beta-Ol in the endoplasmic_reticulum. 3-beta-hydroxysteroid-delta(8),delta(7)-isomerase (EC 5.3.3.5), encoded by EBP. involved in lanosterol -> cholesterol pathway NJ
- 5Alpha-Cholesta-7,24-Dien-3Beta-Ol + FADH2 => FAD + 5Alpha-Cholest-7-En-3Beta-Ol in the endoplasmic_reticulum. 24-dehydrocholesterol reductase [Precursor] (EC 2.3.1.42), encoded by DHCR24 or CYP7A1. lanosterol -> cholesterol pathway FAD known to be cofactor, other details missing NJ
- H+ + 5Alpha-Cholest-7-En-3Beta-Ol + NADPH + Oxygen => Cholesta-5,7-Dien-3Beta-Ol + 2 H2O + NADP+ in the endoplasmic_reticulum. Lathosterol oxidase (EC 1.14.21.6), encoded by SC5D or CYP7A1. lanosterol -> cholesterol pathway NJ
- 5Alpha-Cholesta-7,24-Dien-3Beta-Ol + H+ + NADPH + Oxygen => Cholesta-5,7,24-Trien-3Beta-Ol + 2 H2O + NADP+ in the endoplasmic_reticulum. Lathosterol oxidase (EC 1.3.3.2), encoded by SC5D. lanosterol -> cholesterol pathway NJ
- Dimethylallyl Diphosphate + Isopentenyl Diphosphate => Geranyl Diphosphate + Diphosphate in the cytoplasm. Dimethylallyltranstransferase (EC 2.5.1.1), encoded by GGPS1.
- Geranyl Diphosphate + Isopentenyl Diphosphate => Farnesyl Diphosphate + Diphosphate in the cytoplasm. Geranyltranstransferase (EC 2.5.1.10), encoded by GGPS1.
- Presqualene Diphosphate + Diphosphate <=> 2 Farnesyl Diphosphate in the cytoplasm. Farnesyl-Diphosphate:Farnesyl-Diphosphate Farnesyltransferase (EC 2.5.1.21), encoded by FDFT1.
- Acetoacetyl Coenzyme A + Acetyl Coenzyme A + H2O => CoA + H+ + Hydroxymethylglutaryl Coenzyme A in the mitochondrion. HMGCOASim (EC 4.1.3.5), encoded by HMGCS2. NCD New assignment: EC-2.3.3.10 EC-4.1.3.5 (created 1961, deleted 2002).  Enzyme Commission mitochondrial enzyme NJ Made irreversible to match KEGG data for S. aureus
- Hydroxymethylglutaryl Coenzyme A => Acetoacetate + Acetyl Coenzyme A in the peroxisome. Hydroxymethylglutaryl-CoA lyase (EC 4.1.3.4), encoded by HMGCL. TV NJ added peroxisomal version - see Olivier Biochimica et Biophysica Act 1529 (2000) 89-102
- 2 Acetyl Coenzyme A => Acetoacetyl Coenzyme A + CoA in the peroxisome. Acetyl-CoA:acetyl-CoA C-acetyltransferase (EC 2.3.1.9), encoded by ACAT2. NCD NJ - added peroxisomal version
- Presqualene Diphosphate + H+ + NADPH => NADP+ + Diphosphate + Squalene in the cytoplasm. Presqualene-Diphosphate Diphosphate-Lyase (Reducing, Squalene-Forming) (EC 2.5.1.21), encoded by FDFT1.
- 5Alpha-Cholesta-7,24-Dien-3Beta-Ol + H+ + NADPH + Oxygen => Cholesta-5,7,24-Trien-3Beta-Ol + 2 H2O + NADP+ in the cytoplasm. HMR 1516 (EC 1.14.21.6), encoded by SC5D.
- Cholesta-5,7,24-Trien-3Beta-Ol + H+ + NADPH <=> Desmosterol + NADP+ in the cytoplasm. 7-Dehydrocholesterol Reductase (EC 1.3.1.21), no gene assigned.
- 4,4-Dimethyl-5Alpha-Cholesta-8,14-Dien-3Beta-Ol + H+ + NADPH => 4,4-Dimethylcholesta-8(9)-En-3Beta-Ol + NADP+ in the cytoplasm. Delta14-Sterol Reductase (EC 1.3.1.70), encoded by LBR or TM7SF2.
- H+ + 5Alpha-Cholest-7-En-3Beta-Ol + NADH + Oxygen => Cholesta-5,7-Dien-3Beta-Ol + 2 H2O + NAD+ in the cytoplasm. HMR 1557 (EC 1.14.21.6), encoded by SC5D.
- Cholesta-5,7-Dien-3Beta-Ol + H+ + NADPH => Cholesterol + NADP+ in the cytoplasm. Cholesterol:NADP+ Delta7-Oxidoreductase (EC 1.3.1.21), encoded by DHCR7.
- R Total Coenzyme A + Cholesterol => CoA + Cholesterol Ester in the cytoplasm. Esterification of cholesterol to cholesterol ester within enterocytes, encoded by SOAT2 or SOAT1. re-formation of cholesterol ester within enterocytes, then exit in chylomicrons into the lymph.
- R Group 2 Coenzyme A + Cholesterol => CoA + Cholesterol Ester in the cytoplasm. Sterol O-acyltransferase (acyl-Coenzyme A: cholesterol acyltransferase) 1, encoded by SOAT1. SOAT11 and SOAT12 are templates, customized rxns can be formed particular ester moieties. NJ
- H+ + 5Alpha-Cholest-7-En-3Beta-Ol + NADPH + Oxygen => Cholesta-5,7-Dien-3Beta-Ol + 2 H2O + NADP+ in the cytoplasm. HMR_1558 (EC 1.14.21.6), encoded by SC5D.
- Cholesterol + Lauroyl Coenzyme A => Cholest-5-En-3Beta-Yl Dodecanoate + CoA in the endoplasmic_reticulum. Acyl Coenzyme A:Cholesterol O-Acyltransferase (EC 2.3.1.26), encoded by SOAT1 or SOAT2.
- Tridecanoyl Coenzyme A + Cholesterol => Cholesterol-Ester-Tridec + CoA in the endoplasmic_reticulum. Acyl Coenzyme A:Cholesterol O-Acyltransferase (EC 2.3.1.26), encoded by SOAT1 or SOAT2.
- Cholesterol + Myristoyl Coenzyme A => Cholest-5-En-3Beta-Yl Tetradecanoate + CoA in the endoplasmic_reticulum. Acyl Coenzyme A:Cholesterol O-Acyltransferase (EC 2.3.1.26), encoded by SOAT1 or SOAT2.
- 9E-Tetradecenoyl Coenzyme A + Cholesterol => Cholest-5-En-3B-Yl (9Z-Tetradecenoate) + CoA in the endoplasmic_reticulum. Acyl Coenzyme A:Cholesterol O-Acyltransferase (EC 2.3.1.26), encoded by SOAT1 or SOAT2.
- Cis-Myrist-7-Enoyl Coenzyme A + Cholesterol => Cholesterol-Ester-7-Tetrade + CoA in the endoplasmic_reticulum. Acyl Coenzyme A:Cholesterol O-Acyltransferase (EC 2.3.1.26), encoded by SOAT1 or SOAT2.
- 5Z-Tetradecenoyl Coenzyme A + Cholesterol => Cholesterol-Ester-5-Tetra + CoA in the endoplasmic_reticulum. Acyl Coenzyme A:Cholesterol O-Acyltransferase (EC 2.3.1.26), encoded by SOAT1 or SOAT2.
- Cholesterol + Pentadecanoyl Coenzyme A => Cholest-5-En-3B-Yl (Pentadecanoate) + CoA in the endoplasmic_reticulum. Acyl Coenzyme A:Cholesterol O-Acyltransferase (EC 2.3.1.26), encoded by SOAT1 or SOAT2.
- 7Z-Hexadecenoyl Coenzyme A + Cholesterol => Cholesterol-Ester-7-Hexa + CoA in the endoplasmic_reticulum. Acyl Coenzyme A:Cholesterol O-Acyltransferase (EC 2.3.1.26), encoded by SOAT1 or SOAT2.
- Cholesterol + Heptadecanoyl Coenzyme A => Cholest-5-En-3B-Yl (Heptadecanoate) + CoA in the endoplasmic_reticulum. Acyl Coenzyme A:Cholesterol O-Acyltransferase (EC 2.3.1.26), encoded by SOAT1 or SOAT2.
- 10Z-Heptadecenoyl Coenzyme A + Cholesterol => Cholest-5-En-3B-Yl (9Z-Heptadecenoate) + CoA in the endoplasmic_reticulum. Acyl Coenzyme A:Cholesterol O-Acyltransferase (EC 2.3.1.26), encoded by SOAT1 or SOAT2.
- 9Z-Heptadecenoyl Coenzyme A + Cholesterol => Cholesterol-Ester-9-Heptade + CoA in the endoplasmic_reticulum. Acyl Coenzyme A:Cholesterol O-Acyltransferase (EC 2.3.1.26), encoded by SOAT1 or SOAT2.
- 13Z-Octadecenoyl Coenzyme A + Cholesterol => Cholesterol-Ester-13-Octade + CoA in the endoplasmic_reticulum. Acyl Coenzyme A:Cholesterol O-Acyltransferase (EC 2.3.1.26), encoded by SOAT1 or SOAT2.
- Cholesterol + 11Z-Octadecenoyl Coenzyme A => Cholesterol-Ester-Cis-Vac + CoA in the endoplasmic_reticulum. Acyl Coenzyme A:Cholesterol O-Acyltransferase (EC 2.3.1.26), encoded by SOAT1 or SOAT2.
- 9E-Octadecenoic Acid + Cholesterol => Cholesterol-Ester-9-Octa + CoA in the endoplasmic_reticulum. Acyl Coenzyme A:Cholesterol O-Acyltransferase (EC 2.3.1.26), encoded by SOAT1 or SOAT2.
- Cholesterol + (6Z,9Z)-Octadecadienoyl Coenzyme A => Cholesterol-Ester-6,9-Octa + CoA in the endoplasmic_reticulum. Acyl Coenzyme A:Cholesterol O-Acyltransferase (EC 2.3.1.26), encoded by SOAT1 or SOAT2.
- Nonadecanoyl Coenzyme A + Cholesterol => Cholest-5-En-3Beta-Yl Nonadecanoate + CoA in the endoplasmic_reticulum. Acyl Coenzyme A:Cholesterol O-Acyltransferase (EC 2.3.1.26), encoded by SOAT1 or SOAT2.
- Arachidoyl Coenzyme A + Cholesterol => Cholest-5-En-3Beta-Yl Eicosanoate + CoA in the endoplasmic_reticulum. Acyl Coenzyme A:Cholesterol O-Acyltransferase (EC 2.3.1.26), encoded by SOAT1 or SOAT2.
- 13Z-Eicosenoyl Coenzyme A + Cholesterol => Cholesterol-Ester-13-Eicose + CoA in the endoplasmic_reticulum. Acyl Coenzyme A:Cholesterol O-Acyltransferase (EC 2.3.1.26), encoded by SOAT1 or SOAT2.
- 11Z-Eicosenoyl Coenzyme A + Cholesterol => Cholest-5-En-3Beta-Yl (11Z-Eicosenoate) + CoA in the endoplasmic_reticulum. Acyl Coenzyme A:Cholesterol O-Acyltransferase (EC 2.3.1.26), encoded by SOAT1 or SOAT2.
- 9Z-Eicosenoyl Coenzyme A + Cholesterol => Cholesterol-Ester-9-Eicose + CoA in the endoplasmic_reticulum. Acyl Coenzyme A:Cholesterol O-Acyltransferase (EC 2.3.1.26), encoded by SOAT1 or SOAT2.
- 8Z,11Z-Eicosadienoyl Coenzyme A + Cholesterol => Cholesterol-Ester-8,11-Eico + CoA in the endoplasmic_reticulum. Acyl Coenzyme A:Cholesterol O-Acyltransferase (EC 2.3.1.26), encoded by SOAT1 or SOAT2.
- 5Z,8Z,11Z-Eicosatrienoyl Coenzyme A + Cholesterol => Cholesterol-Ester-5,8,11-Eico + CoA in the endoplasmic_reticulum. Acyl Coenzyme A:Cholesterol O-Acyltransferase (EC 2.3.1.26), encoded by SOAT1 or SOAT2.
- Heneicosanoyl Coenzyme A + Cholesterol => Cholesterol-Ester-Heneico + CoA in the endoplasmic_reticulum. Acyl Coenzyme A:Cholesterol O-Acyltransferase (EC 2.3.1.26), encoded by SOAT1 or SOAT2.
- Cholesterol + Docosanoyl Coenzyme A => Cholest-5-En-3Beta-Yl Docosanoate + CoA in the endoplasmic_reticulum. Acyl Coenzyme A:Cholesterol O-Acyltransferase (EC 2.3.1.26), encoded by SOAT1 or SOAT2.
- Docosenoyl Coenzyme A + Cholesterol => Cholest-5-En-3B-Yl (13Z-Docosenoate) + CoA in the endoplasmic_reticulum. Acyl Coenzyme A:Cholesterol O-Acyltransferase (EC 2.3.1.26), encoded by SOAT1 or SOAT2.
- 11Z-Docosenoyl Coenzyme A + Cholesterol => Cholesterol-Ester-11-Docose + CoA in the endoplasmic_reticulum. Acyl Coenzyme A:Cholesterol O-Acyltransferase (EC 2.3.1.26), encoded by SOAT1 or SOAT2.
- Tricosanoyl Coenzyme A + Cholesterol => Cholesterol-Ester-Trico + CoA in the endoplasmic_reticulum. Acyl Coenzyme A:Cholesterol O-Acyltransferase (EC 2.3.1.26), encoded by SOAT1 or SOAT2.
- Cholesterol + Tetracosanoyl Coenzyme A => Cholesterol-Ester-Tetraco + CoA in the endoplasmic_reticulum. Acyl Coenzyme A:Cholesterol O-Acyltransferase (EC 2.3.1.26), encoded by SOAT1 or SOAT2.
- Cholesterol + Cis-15-Tetracosenoyl Coenzyme A => Cholest-5-En-3Beta-Yl (15Z-Tetracosenoate) + CoA in the endoplasmic_reticulum. Acyl Coenzyme A:Cholesterol O-Acyltransferase (EC 2.3.1.26), encoded by SOAT1 or SOAT2.
- Cholesterol + Hexacosanoyl Coenzyme A => Cholesterol-Ester-Hexacosa + CoA in the endoplasmic_reticulum. Acyl Coenzyme A:Cholesterol O-Acyltransferase (EC 2.3.1.26), encoded by SOAT1 or SOAT2.
- 17Z-Hexacosenoyl Coenzyme A + Cholesterol => Cholesterol-Ester-Hexecose + CoA in the endoplasmic_reticulum. Acyl Coenzyme A:Cholesterol O-Acyltransferase (EC 2.3.1.26), encoded by SOAT1 or SOAT2.
- Cholesterol + Stearidonoyl Coenzyme A => Cholesterol-Ester-6,9,12,15-Octa + CoA in the endoplasmic_reticulum. Acyl Coenzyme A:Cholesterol O-Acyltransferase (EC 2.3.1.26), encoded by SOAT1 or SOAT2.
- Cholesterol + (8Z,11Z,14Z,17Z)-Eicosatetraenoyl Coenzyme A => Cholesterol-Ester-8,11,14,17-Eico + CoA in the endoplasmic_reticulum. Acyl Coenzyme A:Cholesterol O-Acyltransferase (EC 2.3.1.26), encoded by SOAT1 or SOAT2.
- Cholesterol + Eicosa-5,8,11,14,17-All-Cis-Pentaenoyl Coenzyme A => Cholest-5-En-3Beta-Yl (5Z,8Z,11Z,14Z,17Z-Eicosapentaenoate) + CoA in the endoplasmic_reticulum. Acyl Coenzyme A:Cholesterol O-Acyltransferase (EC 2.3.1.26), encoded by SOAT1 or SOAT2.
- Cholesterol + Docosa-7,10,13,16,19-All-Cis-Pentaenoyl Coenzyme A => Cholest-5-En-3Beta-Yl (7Z,10Z,13Z,16Z,19Z-Docosapentaenoate) + CoA in the endoplasmic_reticulum. Acyl Coenzyme A:Cholesterol O-Acyltransferase (EC 2.3.1.26), encoded by SOAT1 or SOAT2.
- Cholesterol + (9Z,12Z,15Z,18Z,21Z)-Tetracosapentaenoyl Coenzyme A => Cholesterol-Ester-9,12,15,18,21-Tetra + CoA in the endoplasmic_reticulum. Acyl Coenzyme A:Cholesterol O-Acyltransferase (EC 2.3.1.26), encoded by SOAT1 or SOAT2.
- Cholesterol + Tetracosa-6,9,12,15,18,21-All-Cis-Hexaenoyl Coenzyme A => Cholesterol-Ester-6,9,12,15,18,21-Tetra + CoA in the endoplasmic_reticulum. Acyl Coenzyme A:Cholesterol O-Acyltransferase (EC 2.3.1.26), encoded by SOAT1 or SOAT2.
- Cervonyl Coenzyme A + Cholesterol => Cholest-5-En-3Beta-Yl (4Z,7Z,10Z,13Z,16Z,19Z-Docosahexaenoate) + CoA in the endoplasmic_reticulum. Acyl Coenzyme A:Cholesterol O-Acyltransferase (EC 2.3.1.26), encoded by SOAT1 or SOAT2.
- 11Z,14Z,17Z-Eicosatrienoyl Coenzyme A + Cholesterol => Cholesterol-Ester-11,14,17-Eico + CoA in the endoplasmic_reticulum. Acyl Coenzyme A:Cholesterol O-Acyltransferase (EC 2.3.1.26), encoded by SOAT1 or SOAT2.
- 13Z,16Z,19Z-Docosatrienoyl Coenzyme A + Cholesterol => Cholesterol-Ester-13,16,19-Doco + CoA in the endoplasmic_reticulum. Acyl Coenzyme A:Cholesterol O-Acyltransferase (EC 2.3.1.26), encoded by SOAT1 or SOAT2.
- Cholesterol + Dihomo-Gamma-Linolenyl Coenzyme A => Cholest-5-En-3Beta-Yl (8Z,11Z,14Z-Eicosatrienoate) + CoA in the endoplasmic_reticulum. Acyl Coenzyme A:Cholesterol O-Acyltransferase (EC 2.3.1.26), encoded by SOAT1 or SOAT2.
- Adrenoyl Coenzyme A + Cholesterol => Cholest-5-En-3Beta-Yl (7Z,10Z,13Z,16Z-Docosatetraenoate) + CoA in the endoplasmic_reticulum. Acyl Coenzyme A:Cholesterol O-Acyltransferase (EC 2.3.1.26), encoded by SOAT1 or SOAT2.
- Cholesterol + (9Z,12Z,15Z,18Z)-Tetracosatetraenoyl Coenzyme A => Cholesterol-Ester-9,12,15,18-Tetraco + CoA in the endoplasmic_reticulum. Acyl Coenzyme A:Cholesterol O-Acyltransferase (EC 2.3.1.26), encoded by SOAT1 or SOAT2.
- Cholesterol + Tetracosa-6,9,12,15,18-All-Cis-Pentaenoyl Coenzyme A => Cholesterol-Ester-6,9,12,15,18-Tetraco + CoA in the endoplasmic_reticulum. Acyl Coenzyme A:Cholesterol O-Acyltransferase (EC 2.3.1.26), encoded by SOAT1 or SOAT2.
- Cholesterol + (4Z,7Z,10Z,13Z,16Z)-Docosapentaenoyl Coenzyme A => Cholesterol-Ester-4,7,10,13,16-Docosa + CoA in the endoplasmic_reticulum. Acyl Coenzyme A:Cholesterol O-Acyltransferase (EC 2.3.1.26), encoded by SOAT1 or SOAT2.
- (11Z,14Z)-Icosadienoyl Coenzyme A + Cholesterol => Cholest-5-En-3Beta-Yl (11Z,14Z-Eicosadienoate) + CoA in the endoplasmic_reticulum. Acyl Coenzyme A:Cholesterol O-Acyltransferase (EC 2.3.1.26), encoded by SOAT1 or SOAT2.
- 13Z,16Z-Docosadienoyl Coenzyme A + Cholesterol => Cholest-5-En-3Beta-Yl (13Z,16Z-Docosadienoate) + CoA in the endoplasmic_reticulum. Acyl Coenzyme A:Cholesterol O-Acyltransferase (EC 2.3.1.26), encoded by SOAT1 or SOAT2.
- Isopentenyl Diphosphate <=> Dimethylallyl Diphosphate in the peroxisome. Isopentenyl-diphosphate D-isomerase (EC 5.3.3.2), encoded by IDI1 or IDI2. peroxisomal version - NJ
- Dimethylallyl Diphosphate + Isopentenyl Diphosphate => Geranyl Diphosphate + Diphosphate in the peroxisome. Dimethylallyltranstransferase (EC 2.5.1.1), encoded by FDPS. peroxisomal version - NJ
- Geranyl Diphosphate + Isopentenyl Diphosphate => Farnesyl Diphosphate + Diphosphate in the peroxisome. Geranyltranstransferase (EC 2.5.1.10), encoded by FDPS. peroxisomal version - NJ
- Cholesterol + Phosphatidylcholine => 1-Acyl-Sn-Glycero-3-Phosphocholine + 1-Gamma-Linolenoyl-Cholesterol, Cholesterol-Ester (18:3, Delta 6, 9, 12) in the extracellular. Lecithin-Cholesterol Acyltransferase, Formation of Cholesterol-Ester (18:3) (EC 2.3.1.43), encoded by LCAT.
- H+ + (R)-Mevalonate => H2O + Mevalonate-Lactone in the cytoplasm. Formation of Mevalonate-Lactone, no gene assigned. Mevalonolactone is a substance obtained by the dehydration of mevalonic acid and is rapidly converted back into mevalonic acid in water. Mevaolonic acid exists in equilibrium with mevalolactone, which is formed by internal condensation of mevalonic acid's terminal alcohol and carboxylic acid functional groups. Mevalonic acid is a key intermediate in the biosynthesis of terpenes and steroids. Mevalonolactone is known ot inhibit HMG-CoA reductase activity (HMDB06024).
- Cholesterol + H+ + NADPH + Oxygen => 20-Hydroxycholesterol + H2O + NADP+ in the mitochondrion. Cholesterol monooxygenase (EC 1.14.15.6), no gene assigned. Acting on paired donors with incorporation of molecular oxygen With a reduced iron-sulfur protein as one donor, and incorporation of one atom of oxygen
- 2 Farnesyl Diphosphate <=> Presqualene Diphosphate + Diphosphate in the endoplasmic_reticulum. Farnesyl-Diphosphate:Farnesyl-Diphosphate Farnesyltransferase (EC 2.5.1.21), encoded by FDFT1.
- Presqualene Diphosphate + H+ + NADPH <=> NADP+ + Diphosphate + Squalene in the endoplasmic_reticulum. Presqualene Diphosphate:Farnesyl-Diphosphate Farnesyltransferase (EC 2.5.1.21), encoded by FDFT1.
- H+ + NADPH + Oxygen + Squalene => Squalene 2,3-Epoxide + H2O + NADP+ in the endoplasmic_reticulum. Squalene epoxidase  endoplasmic reticular  NADP (EC 1.14.99.7), encoded by SQLE.
- Squalene 2,3-Epoxide => Lanosterol in the endoplasmic_reticulum. Lanosterol synthase (EC 5.4.99.7), encoded by LSS. NCD ER version - NJ
- 2 H+ + Lanosterol + 3 NADPH + 3 Oxygen => 4,4-Dimethyl-5Alpha-Cholesta-8,14,24-Trien-3Beta-Ol + Formate + 4 H2O + 3 NADP+ in the endoplasmic_reticulum. r0781 (EC 1.14.13.70), encoded by CYP51A1.
- 4,4-Dimethyl-5Alpha-Cholesta-8,14,24-Trien-3Beta-Ol + H+ + NADPH => 14-Demethyllanosterol + NADP+ in the endoplasmic_reticulum. C-14 sterol reductase (EC 1.3.1.70), encoded by TM7SF2. NCD ER version NJ
- CoA + (R)-Mevalonate + 2 NADP+ <=> 2 H+ + Hydroxymethylglutaryl Coenzyme A + 2 NADPH in the cytoplasm. r0488 (EC 1.1.1.34), encoded by HMGCR.
- H+ + Lanosterol + NADPH <=> 24,25-Dihydrolanosterol + NADP+ in the cytoplasm. RE2407C, no gene assigned.
- 3 24,25-Dihydrolanosterol + CO2 <=> 3 4,4-Dimethylcholesta-8(9),14-Dien-3Beta-Ol + 4 One Carbon Unit + 2 H2O in the cytoplasm. RE3180C, no gene assigned.
- CO2 + 3 Lanosterol => 3 4,4-Dimethyl-5Alpha-Cholesta-8,14,24-Trien-3Beta-Ol + 4 One Carbon Unit + 2 H2O in the cytoplasm. RE3181C, no gene assigned.
- 4,4-Dimethyl-5Alpha-Cholesta-8,14,24-Trien-3Beta-Ol + H+ + NADPH => 14-Demethyllanosterol + NADP+ in the cytoplasm. HMR_1484 (EC 1.3.1.70), encoded by LBR or TM7SF2.
- 2 Farnesyl Diphosphate + H+ + NADPH => NADP+ + 2 Diphosphate + Squalene in the endoplasmic_reticulum. Squalene synthase (EC 2.5.1.21), encoded by FDFT1. This is a lumped reaction: Rxn 1: 2 frdp -> 2 ppi + presqualene diphosphate Rxn 2: presqualene diphosphate + NADPH -> squalene + NADP NCD ER version - NJ
- H2O + 1-Gamma-Linolenoyl-Cholesterol, Cholesterol-Ester (18:3, Delta 6, 9, 12) => Cholesterol + H+ + Gamma-Linolenate in the lysosome. Hydrolysis of 1-Gamma-Linolenoyl-Cholesterol, Cholesterol-Ester (18:3, Delta 6, 9, 12) (EC 3.1.1.13), encoded by LIPA or CEL. Hepatic cholesterol esterifying and cholesterol ester hydrolysing enzymes were characterized long ago in the rat [40]. This enzyme has maximal hydrolysing activity at pH 4.5-5.0, with some tailing to neutral pH. The hydrolase requires no co-factors, is stimulated by low concentrations of the surfactant Triton X-100, and is inhibited by sulfhydryl-blocking agents [21]. Stokke subsequently established that this acid cholesterol ester hydrolase (CEH) is of lysosomal origin in the calf, and presumably also in man [22].

Subsystem: Cholesterol metabolism